# Ubiquinone and other terpenoid-quinone biosynthesis - Paenibacillus sp. lzh-N1
KEGG pathway plzh00130
Organism: Paenibacillus sp. lzh-N1 (Prokaryotes > Bacteria > Bacilli > Paenibacillus)
Genes are placed on KEGG's reference pathway by orthology. The organism may not use every step.
Only part of this genome's gene assignments is listed here.
Class: Metabolism > Metabolism of cofactors and vitamins

Ubiquinone (UQ), also called coenzyme Q, and plastoquinone (PQ) are electron carriers in oxidative phosphorylation and photosynthesis, respectively. The quinoid nucleus of ubiquinone is derived from the shikimate pathway; 4-hydroxybenzoate is directly formed from chorismate in bacteria, while it can be formed from either chorismate or tyrosine in yeast. The following biosynthesis of terpenoid moiety involves reactions of prenylation, decarboxylation, and three hydroxylations alternating with three methylations. The order of these reactions are somewhat different between bacteria and yeast. Phylloquinone (vitamin K1), menaquinone (vitamin K2), and tocopherol (vitamin E) are fat-soluble vitamins. Phylloquinone is a compound present in all photosynthetic plants serving as a cofactor for photosystem I-mediated electron transport. Menaquinone is an obligatory component of the electron-transfer pathway in bacteria.

Menaquinone biosynthesis, futalosine pathway (module M00930, partly present)
(1) Chorismate => 3-[(1-Carboxyvinyl)oxy]benzoate. Chorismate <=> 3-[(1-Carboxyvinyl)oxy]benzoate + H2O (R10666, EC 4.2.1.151). Catalysed by chorismate dehydratase: C0638_18440.
(2) 3-[(1-Carboxyvinyl)oxy]benzoate => 6-Amino-6-deoxyfutalosine. Reaction R10667.
(3) 6-Amino-6-deoxyfutalosine => Futalosine. Reaction R10695.
(4) Futalosine => Dehypoxanthine futalosine. Futalosine + H2O <=> Dehypoxanthine futalosine + Hypoxanthine (R08587, EC 3.2.2.26). Catalysed by futalosine hydrolase: C0638_13040.
(5) Dehypoxanthine futalosine => Cyclic dehypoxanthine futalosine. Dehypoxanthine futalosine + S-Adenosyl-L-methionine <=> Cyclic dehypoxanthine futalosine + 5'-Deoxyadenosine + L-Methionine (R08588, EC 1.21.98.1). Catalysed by cyclic dehypoxanthinyl futalosine synthase: mqnC (C0638_00410).
(6) Cyclic dehypoxanthine futalosine => 1,4-Dihydroxy-6-naphthoate. Reaction R08589.
